SGB_010 (petemeng/metagenomics-best-practices): myo-inositol biosynthesis
Organism: an organism or community that the file does not name
7 reactions and 1 gene.

1. 1D-myo-Inositol 1-phosphate phosphohydrolase, EC 3.1.3.25
   H2O + Inositol 1-phosphate -> Phosphate + L-Inositol  (cytosol)
   Genes: SGB_010__k141_52724_11

2. 1D-myo-Inositol 4-phosphate phosphohydrolase, EC 3.1.3.25
   H2O + Inositol 4-phosphate -> Phosphate + L-Inositol  (cytosol)
   Genes: SGB_010__k141_52724_11

3. 1D-myo-Inositol 3-phosphate phosphohydrolase, EC 3.1.3.25
   H2O + Inositol 3-phosphate -> Phosphate + L-Inositol  (cytosol)
   Genes: SGB_010__k141_52724_11

4. myo-inositol-phosphate phosphohydrolase, EC 3.1.3.25
   H2O + myo-Inositol phosphate -> Phosphate + L-Inositol  (cytosol)
   Genes: SGB_010__k141_52724_11

5. RXN-10953, EC 3.1.3.25
   H2O + L-myo-Inositol 5-phosphate -> Phosphate + H+ + L-Inositol  (cytosol)
   Genes: SGB_010__k141_52724_11

6. RXN-10949, EC 3.1.3.25
   H2O + (1R,2R,3R,4R,5R,6S)-2,3,4,5,6-pentahydroxycyclohexyl phosphate -> Phosphate + L-Inositol  (cytosol)
   Genes: SGB_010__k141_52724_11

7. myo-Inositol Synthesis, EC 3.1.3.25
   H2O + D-glucose-6-phosphate -> Phosphate + L-Inositol  (cytosol)
   Genes: SGB_010__k141_52724_11